One subsystem of Pseudomonas_aeruginosa_KBase_DEMETER (hzauzqy/Exogenous-Nutrients), a genome-scale metabolic model of Pseudomonas aeruginosa: 35 reactions and 43 genes.

- 2-methylbutanoyl-CoA(4-) + FAD <=> 2-methylcrotonoyl-CoA(4-) + FADH2 in the cytosol. (S)-2-methylbutanoyl-coa[c]:acceptor 2,3-oxidoreductase, encoded by Pseudomonas_paraeruginosa_ATCC_9027.fna_assembly.RAST.CDS.5162.
- (S)-3-Hydroxyisobutyryl-CoA + H2O => 3-hydroxy-2-methylpropanoate + CoA + H+ in the cytosol. 3-hydroxyisobutyryl-CoA hydrolase (EC 3.1.2.4), encoded by Pseudomonas_paraeruginosa_ATCC_9027.fna_assembly.RAST.CDS.5164.
- 3-hydroxy-2-methylpropanoate + NAD+ => 2-methyl-3-oxopropanoate + H+ + NADH in the cytosol. 3 hydroxyisobutyrate dehydrogenase, encoded by Pseudomonas_paraeruginosa_ATCC_9027.fna_assembly.RAST.CDS.4017 or Pseudomonas_paraeruginosa_ATCC_9027.fna_assembly.RAST.CDS.3601 or Pseudomonas_paraeruginosa_ATCC_9027.fna_assembly.RAST.CDS.2264 or Pseudomonas_paraeruginosa_ATCC_9027.fna_assembly.RAST.CDS.1601 or Pseudomonas_paraeruginosa_ATCC_9027.fna_assembly.RAST.CDS.919 or Pseudomonas_paraeruginosa_ATCC_9027.fna_assembly.RAST.CDS.2341 or Pseudomonas_paraeruginosa_ATCC_9027.fna_assembly.RAST.CDS.4540 or Pseudomonas_paraeruginosa_ATCC_9027.fna_assembly.RAST.CDS.5165.
- 2-methyl-3-oxopropanoate + CoA + NAD+ => CO2 + NADH + Propanoyl-CoA in the cytosol. methylmalonate-semialdehyde dehydrogenase (EC 1.2.1.27), encoded by Pseudomonas_paraeruginosa_ATCC_9027.fna_assembly.RAST.CDS.5161 or Pseudomonas_paraeruginosa_ATCC_9027.fna_assembly.RAST.CDS.4539.
- FAD + Isovaleryl-CoA <=> 3-methylbut-2-enoyl-CoA(4-) + FADH2 in the cytosol. 3-Methylbutanoyl-CoA:(acceptor) 2,3-oxidoreductase, encoded by Pseudomonas_paraeruginosa_ATCC_9027.fna_assembly.RAST.CDS.2750.
- 3-methylbut-2-enoyl-CoA(4-) + ATP + Bicarbonate <=> trans-3-methylglutaconyl-CoA(5-) + ADP + H+ + phosphate in the cytosol. Methylcrotonyl-CoA carboxylase, encoded by Pseudomonas_paraeruginosa_ATCC_9027.fna_assembly.RAST.CDS.2753 or Pseudomonas_paraeruginosa_ATCC_9027.fna_assembly.RAST.CDS.2751.
- Hydroxymethylglutaryl-CoA <=> trans-3-methylglutaconyl-CoA(5-) + H2O in the cytosol. (S)-3-Hydroxy-3-methylglutaryl-CoA hydro-lyase, encoded by Pseudomonas_paraeruginosa_ATCC_9027.fna_assembly.RAST.CDS.2752.
- (R)-2,3-Dihydroxy-3-methylbutanoate => 3-methyl-2-oxobutanoate + H2O in the cytosol. dihydroxy-acid dehydratase (2,3-dihydroxy-3-methylbutanoate) (EC 4.2.1.9), encoded by Pseudomonas_paraeruginosa_ATCC_9027.fna_assembly.RAST.CDS.694.
- 3-methyl-2-oxobutanoate + H+ + Thiamine diphosphate => 2-Methyl-1-hydroxypropyl-TPP + CO2 in the cytosol. Branched-chain alpha-keto acid dehydrogenase, E1 component, beta subunit (EC 1.2.4.4), encoded by (Pseudomonas_paraeruginosa_ATCC_9027.fna_assembly.RAST.CDS.5444 or Pseudomonas_paraeruginosa_ATCC_9027.fna_assembly.RAST.CDS.316) and (Pseudomonas_paraeruginosa_ATCC_9027.fna_assembly.RAST.CDS.315 or Pseudomonas_paraeruginosa_ATCC_9027.fna_assembly.RAST.CDS.5443).
- 2-Methyl-1-hydroxypropyl-TPP + lipoamide <=> S-(2-Methylpropanoyl)-dihydrolipoamide + Thiamine diphosphate in the cytosol. LPAMMPT, encoded by (Pseudomonas_paraeruginosa_ATCC_9027.fna_assembly.RAST.CDS.5443 or Pseudomonas_paraeruginosa_ATCC_9027.fna_assembly.RAST.CDS.315) and (Pseudomonas_paraeruginosa_ATCC_9027.fna_assembly.RAST.CDS.5444 or Pseudomonas_paraeruginosa_ATCC_9027.fna_assembly.RAST.CDS.316).
- dihydrolipoamide + isobutyryl-CoA(4-) <=> S-(2-Methylpropanoyl)-dihydrolipoamide + CoA in the cytosol. 2-methylpropanoyl-coa[c]:enzyme N6-(dihydrolipoyl)lysine, encoded by Pseudomonas_paraeruginosa_ATCC_9027.fna_assembly.RAST.CDS.5442 or Pseudomonas_paraeruginosa_ATCC_9027.fna_assembly.RAST.CDS.314.
- 3-methyl-2-oxopentanoate + H+ + Thiamine diphosphate => 2-Methyl-1-hydroxybutyl-TPP + CO2 in the cytosol. 3 methyl 2 oxopentanoate decarboxylase, encoded by (Pseudomonas_paraeruginosa_ATCC_9027.fna_assembly.RAST.CDS.5444 or Pseudomonas_paraeruginosa_ATCC_9027.fna_assembly.RAST.CDS.316) and (Pseudomonas_paraeruginosa_ATCC_9027.fna_assembly.RAST.CDS.5443 or Pseudomonas_paraeruginosa_ATCC_9027.fna_assembly.RAST.CDS.315).
- 4-methyl-2-oxopentanoate + H+ + Thiamine diphosphate => 3-Methyl-1-hydroxybutyl-TPP + CO2 in the cytosol. 4-methyl-2-oxopentanoate decarboxylase, encoded by (Pseudomonas_paraeruginosa_ATCC_9027.fna_assembly.RAST.CDS.315 or Pseudomonas_paraeruginosa_ATCC_9027.fna_assembly.RAST.CDS.5443) and (Pseudomonas_paraeruginosa_ATCC_9027.fna_assembly.RAST.CDS.316 or Pseudomonas_paraeruginosa_ATCC_9027.fna_assembly.RAST.CDS.5444).
- 2-Oxobutanoate + Hydroxy ethyl Thiamin diphosphate <=> (S)-2-Aceto-2-hydroxybutanoate + Thiamine diphosphate in the cytosol. (S)-2-Aceto-2-hydroxybutanoate pyruvate-lyase (carboxylating), encoded by Pseudomonas_paraeruginosa_ATCC_9027.fna_assembly.RAST.CDS.2506 and Pseudomonas_paraeruginosa_ATCC_9027.fna_assembly.RAST.CDS.2505.
- H+ + Pyruvate + Thiamine diphosphate => CO2 + Hydroxy ethyl Thiamin diphosphate in the cytosol. pyruvatethiamin diphosphate acetaldehydetransferase, encoded by (Pseudomonas_paraeruginosa_ATCC_9027.fna_assembly.RAST.CDS.2506 and Pseudomonas_paraeruginosa_ATCC_9027.fna_assembly.RAST.CDS.2505) or Pseudomonas_paraeruginosa_ATCC_9027.fna_assembly.RAST.CDS.979.
- S-Acetyldihydrolipoamide + Thiamine diphosphate => Hydroxy ethyl Thiamin diphosphate + lipoamide in the cytosol. Lipoamide synthase, encoded by Pseudomonas_paraeruginosa_ATCC_9027.fna_assembly.RAST.CDS.979.
- 3-Carboxy-3-hydroxy-4-methylpentanoate + CoA + H+ <=> 3-methyl-2-oxobutanoate + Acetyl-CoA + H2O in the cytosol. 3-methyl-2-oxobutanoate synthase, encoded by Pseudomonas_paraeruginosa_ATCC_9027.fna_assembly.RAST.CDS.4044 or Pseudomonas_paraeruginosa_ATCC_9027.fna_assembly.RAST.CDS.4295.
- H2O + NAD+ + L-valine <=> 3-methyl-2-oxobutanoate + H+ + NADH + Ammonium in the cytosol. Valine dehydrogenase (NAD+), encoded by Pseudomonas_paraeruginosa_ATCC_9027.fna_assembly.RAST.CDS.5445.
- 2-Oxoglutarate + L-valine <=> 3-methyl-2-oxobutanoate + L-glutamate in the cytosol. Valine Transaminase (EC 2.6.1.42, 2.6.1.6), encoded by Pseudomonas_paraeruginosa_ATCC_9027.fna_assembly.RAST.CDS.977.
- Pyruvate + L-valine <=> 3-methyl-2-oxobutanoate + L-alanine in the cytosol. Valine-pyruvate aminotransferase, reversible (EC 2.6.1.66), encoded by Pseudomonas_paraeruginosa_ATCC_9027.fna_assembly.RAST.CDS.2534.
- 2-Oxoglutarate + L-isoleucine <=> 3-methyl-2-oxopentanoate + L-glutamate in the cytosol. Isoleucine Transaminase (EC 2.6.1.42), encoded by Pseudomonas_paraeruginosa_ATCC_9027.fna_assembly.RAST.CDS.977.
- 2-Oxoglutarate + L-leucine <=> 4-methyl-2-oxopentanoate + L-glutamate in the cytosol. Leucine Transaminase (EC 2.6.1.42, 2.6.1.6, 2.6.1.67), encoded by Pseudomonas_paraeruginosa_ATCC_9027.fna_assembly.RAST.CDS.977.
- (R)-2,3-Dihydroxy-3-methylpentanoate => 3-methyl-2-oxopentanoate + H2O in the cytosol. Dihydroxy-acid dehydratase (2,3-dihydroxy-3-methylpentanoate) (EC 4.2.1.9), encoded by Pseudomonas_paraeruginosa_ATCC_9027.fna_assembly.RAST.CDS.694.
- FAD + isobutyryl-CoA(4-) <=> 2-Methylprop-2-enoyl-CoA + FADH2 in the cytosol. 2-Methylpropanoyl-coa[c]:(acceptor) 2,3-oxidoreductase, encoded by Pseudomonas_paraeruginosa_ATCC_9027.fna_assembly.RAST.CDS.5162.
- D-erythro-3-Methylmalate + NAD+ => 2-Oxobutanoate + CO2 + NADH in the cytosol. (2R,3S)-3-methylmalate:NAD+ oxidoreductase, encoded by Pseudomonas_paraeruginosa_ATCC_9027.fna_assembly.RAST.CDS.4143.
- 3-Carboxy-2-hydroxy-4-methylpentanoate + NAD+ <=> 3-Carboxy-4-methyl-2-oxopentanoate + H+ + NADH in the cytosol. 3-isopropylmalate dehydrogenase (EC 1.1.1.85), encoded by Pseudomonas_paraeruginosa_ATCC_9027.fna_assembly.RAST.CDS.4143.
- 3-Carboxy-2-hydroxy-4-methylpentanoate <=> 2-Isopropylmaleate + H2O in the cytosol. 3-isopropylmalate dehydratase (EC 4.2.1.33), encoded by Pseudomonas_paraeruginosa_ATCC_9027.fna_assembly.RAST.CDS.4145 or (Pseudomonas_paraeruginosa_ATCC_9027.fna_assembly.RAST.CDS.4145 and Pseudomonas_paraeruginosa_ATCC_9027.fna_assembly.RAST.CDS.4146) or Pseudomonas_paraeruginosa_ATCC_9027.fna_assembly.RAST.CDS.4146.
- 2-Isopropylmaleate + H2O <=> 3-Carboxy-3-hydroxy-4-methylpentanoate in the cytosol. 2-isopropylmalate hydratase (EC 4.2.1.33), encoded by Pseudomonas_paraeruginosa_ATCC_9027.fna_assembly.RAST.CDS.4145 or (Pseudomonas_paraeruginosa_ATCC_9027.fna_assembly.RAST.CDS.4145 and Pseudomonas_paraeruginosa_ATCC_9027.fna_assembly.RAST.CDS.4146) or Pseudomonas_paraeruginosa_ATCC_9027.fna_assembly.RAST.CDS.4146.
- (R)-2,3-Dihydroxy-3-methylbutanoate + NADP+ <=> (S)-2-Acetolactate + H+ + NADPH in the cytosol. ketol-acid reductoisomerase (2,3-dihydroxy-3-methylbutanoate) (EC 1.1.1.383, 1.1.1.86), encoded by Pseudomonas_paraeruginosa_ATCC_9027.fna_assembly.RAST.CDS.2504.
- (R)-2,3-Dihydroxy-3-methylbutanoate + NADP+ <=> 2-Oxo-3-hydroxyisovalerate + H+ + NADPH in the cytosol. ketol-acid reductoisomerase (2,3-dihydroxy-3-methylbutanoate), encoded by Pseudomonas_paraeruginosa_ATCC_9027.fna_assembly.RAST.CDS.2504.
- H2O + L-leucine + NAD+ => 4-methyl-2-oxopentanoate + H+ + NADH + Ammonium in the cytosol. L-leucine:NAD+ oxidoreductase(deaminating) irreversible, encoded by Pseudomonas_paraeruginosa_ATCC_9027.fna_assembly.RAST.CDS.5445.
- H2O + L-isoleucine + NAD+ => 3-methyl-2-oxopentanoate + H+ + NADH + Ammonium in the cytosol. ile-L[c]:nad[c]+ oxidoreductase(deaminating) irreversible, encoded by Pseudomonas_paraeruginosa_ATCC_9027.fna_assembly.RAST.CDS.5445.
- 2-methylacetoacetyl-CoA(4-) + CoA => Acetyl-CoA + Propanoyl-CoA in the cytosol. 2-Methylacetyl-CoA thiolase (EC 2.3.1.16, 2.3.1.9), encoded by Pseudomonas_paraeruginosa_ATCC_9027.fna_assembly.RAST.CDS.1771 or Pseudomonas_paraeruginosa_ATCC_9027.fna_assembly.RAST.CDS.1600 or Pseudomonas_paraeruginosa_ATCC_9027.fna_assembly.RAST.CDS.2340 or Pseudomonas_paraeruginosa_ATCC_9027.fna_assembly.RAST.CDS.5473 or Pseudomonas_paraeruginosa_ATCC_9027.fna_assembly.RAST.CDS.4016 or Pseudomonas_paraeruginosa_ATCC_9027.fna_assembly.RAST.CDS.2601.
- CoA + 3-oxopropanoate + NAD+ => Acetyl-CoA + CO2 + NADH in the cytosol. methylmalonate-semialdehyde dehydrogenase (malonic semialdehyde) (EC 1.2.1, 1.2.1.18, 1.2.1.27), encoded by Pseudomonas_paraeruginosa_ATCC_9027.fna_assembly.RAST.CDS.4539 or Pseudomonas_paraeruginosa_ATCC_9027.fna_assembly.RAST.CDS.5161.
- Acetoacetate + Succinyl-CoA => Acetoacetyl-CoA + Succinate in the cytosol. 3-oxoacid CoA-transferase (Succinyl-CoA: acetoacetate) (EC 2.8.3.5), encoded by Pseudomonas_paraeruginosa_ATCC_9027.fna_assembly.RAST.CDS.2768 or Pseudomonas_paraeruginosa_ATCC_9027.fna_assembly.RAST.CDS.2769.

Subsystem: Valine, leucine, and isoleucine metabolism